Pathway: Purine metabolism - Burkholderia pseudomallei 668
KEGG pathway bpd00230
Organism: Burkholderia pseudomallei 668 (Prokaryotes > Bacteria > Betaproteobacteria > Burkholderia)
Derived from the reference map by orthology, which does not show that the pathway is active here.
Class: Metabolism > Nucleotide metabolism

## De novo purine biosynthesis, PRPP + glutamine => IMP (module M00048, complete in this genome)
Step 1: 5-Phospho-alpha-D-ribose 1-diphosphate + L-Glutamine => 5-Phosphoribosylamine. 5-Phosphoribosylamine + Diphosphate + L-Glutamate <=> L-Glutamine + 5-Phospho-alpha-D-ribose 1-diphosphate + H2O (R01072, EC 2.4.2.14). Catalysed by amidophosphoribosyltransferase: purF (BURPS668_A2438).
Step 2: 5-Phosphoribosylamine => 5'-Phosphoribosylglycinamide. ATP + 5-Phosphoribosylamine + Glycine <=> ADP + Orthophosphate + 5'-Phosphoribosylglycinamide (R04144, EC 6.3.4.13). Catalysed by phosphoribosylamine---glycine ligase: purD (BURPS668_1230).
Step 3: 5'-Phosphoribosylglycinamide => 5'-Phosphoribosyl-N-formylglycinamide. 10-Formyltetrahydrofolate + 5'-Phosphoribosylglycinamide <=> Tetrahydrofolate + 5'-Phosphoribosyl-N-formylglycinamide (R04325, EC 2.1.2.2). Catalysed by phosphoribosylglycinamide formyltransferase 1: purN (BURPS668_0969). Alternatively: Formate + ATP + 5'-Phosphoribosylglycinamide <=> ADP + Orthophosphate + 5'-Phosphoribosyl-N-formylglycinamide (R06974, EC 6.3.1.21). Catalysed by phosphoribosylglycinamide formyltransferase 2: purT (BURPS668_1188).
Step 4: 5'-Phosphoribosyl-N-formylglycinamide => 2-(Formamido)-N1-(5'-phosphoribosyl)acetamidine. ATP + 5'-Phosphoribosyl-N-formylglycinamide + L-Glutamine + H2O <=> ADP + Orthophosphate + 2-(Formamido)-N1-(5'-phosphoribosyl)acetamidine + L-Glutamate (R04463, EC 6.3.5.3). Catalysed by phosphoribosylformylglycinamidine synthase: purL (BURPS668_2303).
Step 5: 2-(Formamido)-N1-(5'-phosphoribosyl)acetamidine => Aminoimidazole ribotide. ATP + 2-(Formamido)-N1-(5'-phosphoribosyl)acetamidine <=> ADP + Orthophosphate + Aminoimidazole ribotide (R04208, EC 6.3.3.1). Catalysed by phosphoribosylformylglycinamidine cyclo-ligase: purM (BURPS668_3267).
Step 6: Aminoimidazole ribotide => 5-Carboxyamino-1-(5-phospho-D-ribosyl)imidazole. ATP + Aminoimidazole ribotide + HCO3- <=> ADP + Orthophosphate + 5-Carboxyamino-1-(5-phospho-D-ribosyl)imidazole (R07404, EC 6.3.4.18). Catalysed by 5-(carboxyamino)imidazole ribonucleotide synthase: purK (BURPS668_0839).
Step 7: 5-Carboxyamino-1-(5-phospho-D-ribosyl)imidazole <=> 1-(5-Phospho-D-ribosyl)-5-amino-4-imidazolecarboxylate (R07405, EC 5.4.99.18). Catalysed by 5-(carboxyamino)imidazole ribonucleotide mutase: purE (BURPS668_0838).
Step 8: 1-(5-Phospho-D-ribosyl)-5-amino-4-imidazolecarboxylate <=> 1-(5'-Phosphoribosyl)-5-amino-4-(N-succinocarboxamide)-imidazole. ATP + 1-(5-Phospho-D-ribosyl)-5-amino-4-imidazolecarboxylate + L-Aspartate <=> ADP + Orthophosphate + 1-(5'-Phosphoribosyl)-5-amino-4-(N-succinocarboxamide)-imidazole (R04591, EC 6.3.2.6). Catalysed by phosphoribosylaminoimidazole-succinocarboxamide synthase: purC (BURPS668_0837).
Step 9: 1-(5'-Phosphoribosyl)-5-amino-4-(N-succinocarboxamide)-imidazole <=> 1-(5'-Phosphoribosyl)-5-amino-4-imidazolecarboxamide. 1-(5'-Phosphoribosyl)-5-amino-4-(N-succinocarboxamide)-imidazole <=> Fumarate + 1-(5'-Phosphoribosyl)-5-amino-4-imidazolecarboxamide (R04559, EC 4.3.2.2). Catalysed by adenylosuccinate lyase: purB (BURPS668_3402).
Step 10: 1-(5'-Phosphoribosyl)-5-amino-4-imidazolecarboxamide => 1-(5'-Phosphoribosyl)-5-formamido-4-imidazolecarboxamide. 10-Formyltetrahydrofolate + 1-(5'-Phosphoribosyl)-5-amino-4-imidazolecarboxamide <=> Tetrahydrofolate + 1-(5'-Phosphoribosyl)-5-formamido-4-imidazolecarboxamide (R04560, EC 2.1.2.3). Catalysed by phosphoribosylaminoimidazolecarboxamide formyltransferase / IMP cyclohydrolase: purH (BURPS668_3363).
Step 11: 1-(5'-Phosphoribosyl)-5-formamido-4-imidazolecarboxamide <=> IMP. IMP + H2O <=> 1-(5'-Phosphoribosyl)-5-formamido-4-imidazolecarboxamide (R01127, EC 3.5.4.10). Catalysed by phosphoribosylaminoimidazolecarboxamide formyltransferase / IMP cyclohydrolase: purH.

## Adenine ribonucleotide degradation, AMP => Urate (module M00958, complete in this genome)
Step 1: AMP => IMP. Reaction R00181. No gene is listed for this step.
Step 2: IMP => Inosine. IMP + H2O <=> Inosine + Orthophosphate (R01126, EC 3.1.3.5). Catalysed by 5'/3'-nucleotidase: surE (BURPS668_2201).
Step 3: From the substrate of step 1: AMP => Adenosine. AMP + H2O <=> Adenosine + Orthophosphate (R00183, EC 3.1.3.5). Catalysed by 5'/3'-nucleotidase: surE.
Step 4: Adenosine => Inosine. Adenosine + H2O <=> Inosine + Ammonia (R01560, EC 3.5.4.4). Catalysed by purine-nucleoside/S-methyl-5'-thioadenosine phosphorylase / adenosine deaminase: BURPS668_2167.
Step 5: Inosine <=> Hypoxanthine. Inosine + Orthophosphate <=> Hypoxanthine + alpha-D-Ribose 1-phosphate (R01863, EC 2.4.2.1). Catalysed by purine-nucleoside/S-methyl-5'-thioadenosine phosphorylase / adenosine deaminase: BURPS668_2167.
Step 6: Hypoxanthine => Xanthine. Hypoxanthine + NAD+ + H2O <=> Xanthine + NADH + H+ (R01768, EC 1.17.1.4). Catalysed by xanthine dehydrogenase small subunit: xdhA (BURPS668_3160); xanthine dehydrogenase large subunit: xdhB (BURPS668_3159).
Step 7: Xanthine => Urate. Xanthine + NAD+ + H2O <=> Urate + NADH + H+ (R02103, EC 1.17.1.4). Catalysed by xanthine dehydrogenase small subunit: xdhA; xanthine dehydrogenase large subunit: xdhB.

## Guanine ribonucleotide biosynthesis, IMP => GDP,GTP (module M00050, complete in this genome)
Step 1: IMP => Xanthosine 5'-phosphate. IMP + NAD+ + H2O <=> Xanthosine 5'-phosphate + NADH + H+ (R01130, EC 1.1.1.205). Catalysed by IMP dehydrogenase: guaB (BURPS668_2405).
Step 2: Xanthosine 5'-phosphate => GMP. ATP + Xanthosine 5'-phosphate + Ammonia <=> AMP + Diphosphate + GMP (R01230, EC 6.3.5.2). Catalysed by GMP synthase (glutamine-hydrolysing): guaA (BURPS668_2402), BURPS668_4011. Alternatively: ATP + Xanthosine 5'-phosphate + L-Glutamine + H2O <=> AMP + Diphosphate + GMP + L-Glutamate (R01231, EC 6.3.5.2). Catalysed by GMP synthase (glutamine-hydrolysing): guaA, BURPS668_4011.
Step 3: GMP <=> GDP. ATP + GMP <=> ADP + GDP (R00332, EC 2.7.4.8). Catalysed by guanylate kinase: gmk (BURPS668_2949).
Step 4: GDP <=> GTP. ATP + GDP <=> ADP + GTP (R00330, EC 2.7.4.6). Catalysed by nucleoside-diphosphate kinase: ndk (BURPS668_2193).

## Adenine ribonucleotide biosynthesis, IMP => ADP,ATP (module M00049, complete in this genome)
Step 1: IMP => N6-(1,2-Dicarboxyethyl)-AMP. GTP + IMP + L-Aspartate <=> GDP + Orthophosphate + N6-(1,2-Dicarboxyethyl)-AMP (R01135, EC 6.3.4.4). Catalysed by adenylosuccinate synthase: purA (BURPS668_2178).
Step 2: N6-(1,2-Dicarboxyethyl)-AMP => AMP. N6-(1,2-Dicarboxyethyl)-AMP <=> Fumarate + AMP (R01083, EC 4.3.2.2). Catalysed by adenylosuccinate lyase: purB.
Step 3: AMP <=> ADP. ATP + AMP <=> 2 ADP (R00127, EC 2.7.4.3). Catalysed by adenylate kinase: adk (BURPS668_0924).
Step 4: ADP <=> ATP. ATP + NDP <=> ADP + Nucleoside triphosphate (R00331, EC 2.7.4.6). Catalysed by nucleoside-diphosphate kinase: ndk.

## Deoxyribonucleotide biosynthesis, ADP/GDP/CDP/UDP => dATP/dGTP/dCTP/dUTP (module M00053, complete in this genome)
Step 1: ADP => dADP. dADP + Thioredoxin disulfide + H2O <=> Thioredoxin + ADP (R02017, EC 1.17.4.1). Catalysed by ribonucleoside-diphosphate reductase alpha chain: nrd (BURPS668_A3210), nrdA (BURPS668_3474), BURPS668_A0741; ribonucleoside-diphosphate reductase beta chain: nrdB (BURPS668_3473).
Step 2: dADP <=> dATP. ATP + dADP <=> ADP + dATP (R01137, EC 2.7.4.6). Catalysed by nucleoside-diphosphate kinase: ndk.
Step 3: New starting compound: GDP => dGDP. dGDP + Thioredoxin disulfide + H2O <=> GDP + Thioredoxin (R02019, EC 1.17.4.1). Catalysed by ribonucleoside-diphosphate reductase alpha chain: nrd, nrdA, BURPS668_A0741; ribonucleoside-diphosphate reductase beta chain: nrdB.
Step 4: dGDP <=> dGTP. ATP + dGDP <=> ADP + dGTP (R01857, EC 2.7.4.6). Catalysed by nucleoside-diphosphate kinase: ndk.
Step 5: New starting compound: CDP => dCDP. dCDP + Thioredoxin disulfide + H2O <=> Thioredoxin + CDP (R02024, EC 1.17.4.1). Catalysed by ribonucleoside-diphosphate reductase alpha chain: nrd, nrdA, BURPS668_A0741; ribonucleoside-diphosphate reductase beta chain: nrdB.
Step 6: dCDP => dCTP. ATP + dCDP <=> ADP + dCTP (R02326, EC 2.7.4.6). Catalysed by nucleoside-diphosphate kinase: ndk.
Step 7: New starting compound: UDP => dUDP. dUDP + Thioredoxin disulfide + H2O <=> Thioredoxin + UDP (R02018, EC 1.17.4.1). Catalysed by ribonucleoside-diphosphate reductase alpha chain: nrd, nrdA, BURPS668_A0741; ribonucleoside-diphosphate reductase beta chain: nrdB.
Step 8: dUDP => dUTP. ATP + dUDP <=> ADP + dUTP (R02331, EC 2.7.4.6). Catalysed by nucleoside-diphosphate kinase: ndk.

## Guanine ribonucleotide degradation, GMP => Urate (module M00959, complete in this genome)
Step 1: GMP => Guanosine. GMP + H2O <=> Guanosine + Orthophosphate (R01227, EC 3.1.3.5). Catalysed by 5'/3'-nucleotidase: surE.
Step 2: Guanosine <=> Guanine. Guanosine + Orthophosphate <=> Guanine + alpha-D-Ribose 1-phosphate (R02147, EC 2.4.2.1). Catalysed by purine-nucleoside/S-methyl-5'-thioadenosine phosphorylase / adenosine deaminase: BURPS668_2167.
Step 3: Guanine => Xanthine. Guanine + H2O <=> Xanthine + Ammonia (R01676, EC 3.5.4.3). Catalysed by guanine deaminase: guaD (BURPS668_2918).
Step 4: Xanthine => Urate. Reaction R02103 (xdhA, xdhB), as in step 7 of module M00958.

## Purine degradation, xanthine => urea (module M00546, partly present)
Step 1: Xanthine => Urate. Reaction R02103 (xdhA, xdhB), as in step 7 of module M00958.
Step 2: Urate => 5-Hydroxyisourate. Reaction R02106 or R09514. No gene is listed for this step.
Step 3: 5-Hydroxyisourate => 5-Hydroxy-2-oxo-4-ureido-2,5-dihydro-1H-imidazole-5-carboxylate. 5-Hydroxyisourate + H2O <=> 5-Hydroxy-2-oxo-4-ureido-2,5-dihydro-1H-imidazole-5-carboxylate (R06601, EC 3.5.2.17). Catalysed by 5-hydroxyisourate hydrolase: uraH (BURPS668_2383).
Step 4: 5-Hydroxy-2-oxo-4-ureido-2,5-dihydro-1H-imidazole-5-carboxylate => (S)-Allantoin. 5-Hydroxy-2-oxo-4-ureido-2,5-dihydro-1H-imidazole-5-carboxylate <=> (S)-Allantoin + CO2 (R06604, EC 4.1.1.97). Catalysed by 2-oxo-4-hydroxy-4-carboxy-5-ureidoimidazoline decarboxylase: BURPS668_2387.
Step 5: (S)-Allantoin <=> Allantoate. (S)-Allantoin + H2O <=> Allantoate (R02425, EC 3.5.2.5). Catalysed by allantoinase: BURPS668_2388.
Step 6: Allantoate <=> Urea. Allantoate + H2O <=> (S)-Ureidoglycolate + Urea (R02422, EC 3.5.3.4). Catalysed by allantoicase: alc (BURPS668_3422), alc (BURPS668_2386).

## Further reactions
* D-Ribose 5-phosphate => 5-Phospho-alpha-D-ribose 1-diphosphate. ATP + D-Ribose 5-phosphate <=> AMP + 5-Phospho-alpha-D-ribose 1-diphosphate (R01049, EC 2.7.6.1). Catalysed by ribose-phosphate pyrophosphokinase: prs (BURPS668_0569).
* 1-(5'-Phosphoribosyl)-5-amino-4-imidazolecarboxamide <=> 5-Amino-4-imidazolecarboxyamide. 1-(5'-Phosphoribosyl)-5-amino-4-imidazolecarboxamide + Diphosphate <=> 5-Amino-4-imidazolecarboxyamide + 5-Phospho-alpha-D-ribose 1-diphosphate (R04378, EC 2.4.2.7). Catalysed by adenine phosphoribosyltransferase: apt (BURPS668_0588).
* AMP => Adenine. AMP + H2O <=> Adenine + D-Ribose 5-phosphate (R00182, EC 3.2.2.4). Catalysed by AMP nucleosidase: amn (BURPS668_A2553).
* Adenine => Hypoxanthine. Adenine + H2O <=> Hypoxanthine + Ammonia (R01244, EC 3.5.4.2). Catalysed by adenine deaminase: add (BURPS668_2916).
* Hypoxanthine => IMP. IMP + Diphosphate <=> Hypoxanthine + 5-Phospho-alpha-D-ribose 1-diphosphate (R01132, EC 2.4.2.8). Catalysed by hypoxanthine phosphoribosyltransferase: BURPS668_3480.
* dAMP <=> dADP. ATP + dAMP <=> ADP + dADP (R01547, EC 2.7.4.3). Catalysed by adenylate kinase: adk.
* dAMP <=> Deoxyadenosine. dAMP + H2O <=> Deoxyadenosine + Orthophosphate (R02088, EC 3.1.3.5). Catalysed by 5'/3'-nucleotidase: surE.
* AMP <=> Adenine. AMP + Diphosphate <=> Adenine + 5-Phospho-alpha-D-ribose 1-diphosphate (R00190, EC 2.4.2.7). Catalysed by adenine phosphoribosyltransferase: apt.
* Adenosine <=> AMP. ATP + Adenosine <=> ADP + AMP (R00185, EC 2.7.1.20). Catalysed by adenosine kinase: BURPS668_3470.
* Adenosine <=> Adenine. Adenosine + Orthophosphate <=> Adenine + alpha-D-Ribose 1-phosphate (R01561, EC 2.4.2.1). Catalysed by purine-nucleoside/S-methyl-5'-thioadenosine phosphorylase / adenosine deaminase: BURPS668_2167.
* Xanthine => Xanthosine 5'-phosphate. Xanthosine 5'-phosphate + Diphosphate <=> Xanthine + 5-Phospho-alpha-D-ribose 1-diphosphate (R02142, EC 2.4.2.8). Catalysed by hypoxanthine phosphoribosyltransferase: BURPS668_3480.
* Xanthosine 5'-phosphate => Xanthosine. Xanthosine 5'-phosphate + H2O <=> Xanthosine + Orthophosphate (R02719, EC 3.1.3.5). Catalysed by 5'/3'-nucleotidase: surE.
* (S)-Allantoin <=> (R)(-)-Allantoin (R03925, EC 5.1.99.3). Catalysed by allantoin racemase: hyuE (BURPS668_2389).
* (S)-Ureidoglycolate <=> Urea + Glyoxylate. (S)-Ureidoglycolate <=> Glyoxylate + Urea (R00776, EC 4.3.2.3). Catalysed by ureidoglycolate lyase: allA (BURPS668_3421), allA (BURPS668_2385); ureidoglycolate lyase: BURPS668_A2991.
* Urea => HCO3- + Ammonia. Urea + 2 H2O <=> HCO3- + 2 Ammonia (R13420, EC 3.5.1.5). Catalysed by urease subunit alpha: ureC (BURPS668_3076); urease subunit beta: ureB (BURPS668_3075); urease subunit gamma: ureA (BURPS668_3074).
* Carbamoyl phosphate => HCO3- + Ammonia. ATP + Ammonia + HCO3- <=> ADP + Carbamoyl phosphate + H2O (R00150, EC 2.7.2.2). Catalysed by carbamate kinase: arcC (BURPS668_1966).
* P1,P4-Bis(5'-adenosyl)tetraphosphate => ADP. P1,P4-Bis(5'-adenosyl)tetraphosphate + H2O <=> 2 ADP (R00125, EC 3.6.1.41). Catalysed by bis(5'-nucleosyl)-tetraphosphatase (symmetrical): BURPS668_3106.
* ATP => 3',5'-Cyclic AMP. ATP <=> 3',5'-Cyclic AMP + Diphosphate (R00089, EC 4.6.1.1). Catalysed by adenylate cyclase: BURPS668_0745.
* 3',5'-Cyclic AMP => AMP. 3',5'-Cyclic AMP + H2O <=> AMP (R00191, EC 3.1.4.53). Catalysed by 3',5'-cyclic-AMP phosphodiesterase: BURPS668_1405.
* ATP => dATP. ATP + Formate <=> dATP + CO2 + H2O (R11634, EC 1.1.98.6). Catalysed by ribonucleoside-triphosphate reductase (formate): nrdD (BURPS668_2685).
* Guanine => GMP. GMP + Diphosphate <=> Guanine + 5-Phospho-alpha-D-ribose 1-diphosphate (R01229, EC 2.4.2.8). Catalysed by hypoxanthine phosphoribosyltransferase: BURPS668_3480.
* dGTP => dGMP. dGTP + H2O <=> dGMP + Diphosphate (R01855, EC 3.6.1.-). Catalysed by XTP/dITP diphosphohydrolase: yggV (BURPS668_2952).
* dGMP <=> Deoxyguanosine. dGMP + H2O <=> Deoxyguanosine + Orthophosphate (R01968, EC 3.1.3.5). Catalysed by 5'/3'-nucleotidase: surE.
* dGMP <=> dGDP. ATP + dGMP <=> ADP + dGDP (R02090, EC 2.7.4.8). Catalysed by guanylate kinase: gmk.
* N6-Succino-2-amino-2'-deoxyadenylate => dZMP. N6-Succino-2-amino-2'-deoxyadenylate <=> dZMP + Fumarate (R12851, EC 4.3.2.2). Catalysed by adenylosuccinate lyase: purB.
* dZMP => dZDP. dZMP + ATP <=> dZDP + ADP (R12852, EC 2.7.4.8). Catalysed by guanylate kinase: gmk.
* dZDP => dZTP. dZDP + ATP <=> dZTP + ADP (R12853, EC 2.7.4.6). Catalysed by nucleoside-diphosphate kinase: ndk.
* dGTP => Deoxyguanosine. dGTP + H2O <=> Deoxyguanosine + Triphosphate (R01856, EC 3.1.5.1). Catalysed by dGTPase: BURPS668_3698.
* GTP => Guanosine 3'-diphosphate 5'-triphosphate. ATP + GTP <=> AMP + Guanosine 3'-diphosphate 5'-triphosphate (R00429, EC 2.7.6.5). Catalysed by GTP pyrophosphokinase: relA (BURPS668_1709); GTP diphosphokinase / guanosine-3',5'-bis(diphosphate) 3'-diphosphatase: BURPS668_2947.
* Guanosine 3'-diphosphate 5'-triphosphate <=> Guanosine 3',5'-bis(diphosphate). Guanosine 3'-diphosphate 5'-triphosphate + H2O <=> Guanosine 3',5'-bis(diphosphate) + Orthophosphate (R03409, EC 3.6.1.11, 3.6.1.40). Catalysed by exopolyphosphatase / guanosine-5'-triphosphate,3'-diphosphate pyrophosphatase: BURPS668_1493.
* Guanosine 3',5'-bis(diphosphate) <=> GDP. Guanosine 3',5'-bis(diphosphate) + H2O <=> GDP + Diphosphate (R00336, EC 3.1.7.2). Catalysed by GTP diphosphokinase / guanosine-3',5'-bis(diphosphate) 3'-diphosphatase: BURPS668_2947.
* GTP => 3',5'-Cyclic GMP. GTP <=> 3',5'-Cyclic GMP + Diphosphate (R00434, EC 4.6.1.1). Catalysed by adenylate cyclase: BURPS668_0745.
* GTP => dGTP. GTP + Formate <=> dGTP + CO2 + H2O (R11633, EC 1.1.98.6). Catalysed by ribonucleoside-triphosphate reductase (formate): nrdD.
* IDP <=> ITP. ATP + IDP <=> ADP + ITP (R00722, EC 2.7.4.6). Catalysed by nucleoside-diphosphate kinase: ndk.
* ITP => IMP. ITP + H2O <=> IMP + Diphosphate (R00720, EC 3.6.1.66). Catalysed by XTP/dITP diphosphohydrolase: yggV.
* ADP-ribose => D-Ribose 5-phosphate. ADP-ribose + H2O <=> AMP + D-Ribose 5-phosphate (R01054, EC 3.6.1.13, 3.6.1.-). Catalysed by ADP-ribose diphosphatase: BURPS668_1305.
* alpha-D-Ribose 1-phosphate <=> D-Ribose 5-phosphate (R01057, EC 5.4.2.2). Catalysed by phosphomannomutase / phosphoglucomutase: BURPS668_3083.
* XTP => Xanthosine 5'-phosphate. XTP + H2O <=> Xanthosine 5'-phosphate + Diphosphate (R02720, EC 3.6.1.66). Catalysed by XTP/dITP diphosphohydrolase: yggV.
* dIDP <=> dITP. ATP + dIDP <=> ADP + dITP (R03530, EC 2.7.4.6). Catalysed by nucleoside-diphosphate kinase: ndk.
* dITP => 2'-Deoxyinosine 5'-phosphate. dITP + H2O <=> 2'-Deoxyinosine 5'-phosphate + Diphosphate (R03531, EC 3.6.1.66). Catalysed by XTP/dITP diphosphohydrolase: yggV.
* 2',3'-Cyclic AMP => 3'-AMP. 2',3'-Cyclic AMP + H2O <=> 3'-AMP (R03537, EC 3.1.4.16). Catalysed by 2',3'-cyclic-nucleotide 2'-phosphodiesterase / 3'-nucleotidase: BURPS668_0430.
* 3'-AMP => Adenosine. 3'-AMP + H2O <=> Adenosine + Orthophosphate (R01562, EC 3.1.3.6). Catalysed by 2',3'-cyclic-nucleotide 2'-phosphodiesterase / 3'-nucleotidase: BURPS668_0430; 5'/3'-nucleotidase: surE.
* 2',3'-Cyclic GMP => Guanosine 3'-phosphate. 2',3'-Cyclic GMP + H2O <=> Guanosine 3'-phosphate (R05135, EC 3.1.4.16). Catalysed by 2',3'-cyclic-nucleotide 2'-phosphodiesterase / 3'-nucleotidase: BURPS668_0430.
* Guanosine 3'-phosphate => Guanosine. Guanosine 3'-phosphate + H2O <=> Guanosine + Orthophosphate (R02148, EC 3.1.3.6). Catalysed by 2',3'-cyclic-nucleotide 2'-phosphodiesterase / 3'-nucleotidase: BURPS668_0430; 5'/3'-nucleotidase: surE.
* Sulfate => Adenylyl sulfate. ATP + Sulfate <=> Diphosphate + Adenylyl sulfate (R00529, EC 2.7.7.4). Catalysed by sulfate adenylyltransferase subunit 1: cysN (BURPS668_1010); sulfate adenylyltransferase subunit 2: cysD (BURPS668_1009), cysD (BURPS668_2510), cysD (BURPS668_A1702).
* Adenylyl sulfate => 3'-Phosphoadenylyl sulfate. ATP + Adenylyl sulfate <=> ADP + 3'-Phosphoadenylyl sulfate (R00509, EC 2.7.1.25). Catalysed by adenylylsulfate kinase: cysC (BURPS668_A2763), cysC (BURPS668_2676), cysC (BURPS668_2526).

## Modules complete in this genome
* De novo purine biosynthesis, PRPP + glutamine => IMP (M00048)
* Adenine ribonucleotide biosynthesis, IMP => ADP,ATP (M00049)
* Guanine ribonucleotide biosynthesis, IMP => GDP,GTP (M00050)
* Deoxyribonucleotide biosynthesis, ADP/GDP/CDP/UDP => dATP/dGTP/dCTP/dUTP (M00053)
* PRPP biosynthesis, ribose-5P => PRPP (M00005)
* Guanine ribonucleotide degradation, GMP => Urate (M00959)
* Adenine ribonucleotide degradation, AMP => Urate (M00958)
